AGORA2 Klebsiella pneumoniae subsp rhinoscleris ATCC 13884: genome-scale metabolic model of Klebsiella pneumoniae subsp rhinoscleris ATCC 13884 (version 2.01)
AGORA2 reconstructs the metabolism of human-associated microbes: drafts from KBase/ModelSEED refined with the DEMETER pipeline (Heinken et al. 2023, PMID 36658342).

The model has 2479 reactions, 2250 metabolites and 1497 genes. Metabolites by compartment: cytoplasm 1798, extracellular 226, periplasm 226.
Reactions are grouped by the subsystem they have in other AGORA2 strains.

Subsystems (reactions, genes):
- Transport, periplasmatic: 467, 0
- Exchange/demand reaction: 244, 109
- Glycerophospholipid metabolism: 208, 73
- Fatty acid synthesis: 137, 18
- Nucleotide interconversion: 76, 70
- Xenobiotics metabolism: 58, 44
- Cell wall biosynthesis: 51, 35
- Arginine and proline metabolism: 44, 77
- Vitamin B12 metabolism: 38, 34
- Valine, leucine, and isoleucine metabolism: 36, 45
- Pyruvate metabolism: 36, 77
- Methionine and cysteine metabolism: 34, 46
- Glycolysis/gluconeogenesis: 34, 74
- Respiration: 32, 14
- Pentose and glucuronate interconversions: 31, 50
- Lipopolysaccharide biosynthesis: 30, 30
- Folate metabolism: 28, 32
- Fructose and mannose metabolism: 28, 56
- Pentose phosphate pathway: 28, 56
- Flavonoid, isoflavonoid, and polyphenol metabolism: 27, 21
- Citric acid cycle: 26, 41
- Starch and sucrose metabolism: 25, 29
- Ubiquinone and other terpenoid-quinone biosynthesis: 24, 20
- Glycine, serine, alanine, and threonine metabolism: 23, 39
- Phenylalanine metabolism: 23, 50
- Pyrimidine synthesis: 23, 23
- Biotin metabolism: 22, 13
- Lysine metabolism: 22, 27
- Tyrosine metabolism: 20, 41
- Fatty acid oxidation: 20, 23
- NAD metabolism: 20, 25
- Aminosugar metabolism: 19, 26
- Histidine metabolism: 19, 32
- Glyoxylate and dicarboxylate metabolism: 18, 36
- Pyrimidine catabolism: 18, 21
- Peptide metabolism: 18, 6
- Terpenoid backbone biosynthesis: 18, 17
- Inositol phosphate metabolism: 17, 17
- Tryptophan metabolism: 16, 26
- Thiamine metabolism: 16, 23
- Propanoate metabolism: 15, 35
- Purine catabolism: 15, 18
- Vitamin B2 metabolism: 15, 17
- Butanoate metabolism: 14, 19
- Miscellaneous: 14, 29
- Vitamin B6 metabolism: 14, 24
- Benzoate degradation: 13, 15
- CoA synthesis: 13, 13
- Sulfur metabolism: 13, 20
- Sphingolipid metabolism: 13, 13
- Glutamate metabolism: 12, 16
- Purine synthesis: 12, 12
- Alanine and aspartate metabolism: 12, 25
- Galactose metabolism: 12, 20
- Drug metabolism: 11, 2
- Plant polysaccharide degradation: 10, 8
- Urea cycle: 9, 23
- Glutathione metabolism: 9, 17
- Heme synthesis: 9, 13
- Beta-alanine metabolism: 8, 21
- N-glycan degradation: 8, 12
- Ascorbate and aldarate metabolism: 7, 11
- Methane metabolism: 6, 8
- Others: 6, 10
- Vitamin A metabolism: 6, 12
- Aminobenzoate degradation: 5, 8
- Steroid metabolism: 5, 9
- O-glycan degradation: 5, 6
- Nitrogen metabolism: 5, 5
- Naphthalene degradation: 5, 3
- Unassigned: 5, 11
- Toluene degradation: 4, 6
- Nucleotide salvage pathway: 4, 6
- Nucleotide sugar metabolism: 4, 9
- Transport: 4, 0
- Phenylpropanoid biosynthesis: 4, 2
- Bile acid metabolism: 4, 5
- Cholesterol metabolism: 4, 5
- Squalene and cholesterol synthesis: 4, 7
- Zeatin biosynthesis: 3, 5
- Tetrahydrobiopterin metabolism: 3, 3
- Geraniol degradation: 3, 9
- Fatty acid biosynthesis: 3, 4
- Oxalate metabolism: 3, 3
- ROS detoxification: 3, 7
- Taurine and hypotaurine metabolism: 3, 9
- Biosynthesis of 12-, 14- and 16-membered macrolides: 2, 1
- Polycyclic aromatic hydrocarbon degradation: 2, 1
- Heparan sulfate degradation: 2, 3
- Atrazine degradation: 2, 4
- Diterpenoid biosynthesis: 2, 1
- Reactions with no subsystem: 2, 0
- tRNA Charging: 2, 3
- Bile acid synthesis: 2, 8
- Histone phosphorylation: 2, 5
- Limonene and pinene degradation: 2, 3
- CoA catabolism: 2, 5
- Isoquinoline alkaloid biosynthesis: 2, 2
- Selenoamino acid metabolism: 2, 4
- Xylene degradation: 1, 1
- Carbon fixation pathways in prokaryotes: 1, 4
- Tropane, piperidine and pyridine alkaloid biosynthesis: 1, 2
- Glycine, serine and threonine metabolism: 1, 2
- Ether lipid metabolism: 1, 1
- Transport, extracellular: 1, 0
- C5-branched dibasic acid metabolism: 1, 2
- Nicotine degradation: 1, 1
- Exchange and demand reactions: 1, 0
- Inorganic ion metabolism: 1, 1
- Glycosphingolipid metabolism: 1, 2
- Arachidonic acid metabolism: 1, 2
- Biosynthesis of siderophore group nonribosomal peptides: 1, 2
- D-Arginine and D-ornithine metabolism: 1, 2
- Cyanoamino acid metabolism: 1, 4
- Aminophosphonate metabolism: 1, 2
- Oxidative phosphorylation: 1, 3
- Lipoate metabolism: 1, 2
- Phosphatidylinositol phosphate metabolism: 1, 1
- Carbon fixation in photosynthetic organisms: 1, 1